Escherichia coli serotype O:85/Salmonella enterica serotype O:17 O antigen biosynthesis in an organism or community that the file does not name
Subsystem of L_lactis_3A (DriesClose/Validation-PaRMMoSaHN), a genome-scale metabolic model of an organism or community that the file does not name. It holds 4 reactions and 2 genes.

1. UDP-N-acetyl-D-glucosamine 2-epimerase (rxn00292_c0), EC 5.1.3.14
   H2O + UDP-N-acetylglucosamine -> UDP + N-Acetyl-D-mannosamine  (cytosol)
   Genes: EABAIN_06810

2. UDP-N-acetyl-D-glucosamine 2-epimerase (rxn00297_c0), EC 5.1.3.14
   UDP-N-acetylglucosamine <-> UDP-N-acetyl-D-mannosamine  (cytosol)
   Genes: EABAIN_06810

3. N-acetyl-D-mannosamine N-acetylmannosaminohydrolase (rxn01953_c0), EC 5.1.3.14
   H2O + UDP-N-acetyl-D-mannosamine -> UDP + N-Acetyl-D-mannosamine  (cytosol)
   Genes: EABAIN_06810

4. UDP-N-acetyl-D-glucosamine:undecaprenyl-phosphate N-acetyl-D-glucosamine phosphotransferase (rxn08040_c0), EC 2.7.8.33
   UDP-N-acetylglucosamine + Undecaprenylphosphate <-> UMP + Undecaprenyl diphospho N-acetyl-glucosamine  (cytosol)
   Genes: EABAIN_09780

Genes: EABAIN_06810, EABAIN_09780